# Epithelial cell signaling in Helicobacter pylori infection - Campylobacter coli OR12
KEGG pathway ccoo05120
Organism: Campylobacter coli OR12 (Prokaryotes > Bacteria > Campylobacterota > Campylobacter)
The steps and any description are KEGG's general ones. This genome's genes are matched to them by orthology.
Class: Human Diseases > Infectious disease: bacterial

Genes:
- ATE51_07025: Type IV secretion system protein VirB11 [K03196; EC 7.4.2.8]
- yhbU (ATE51_02220): U32 family peptidase [K08303; EC 3.4.-.-]
